Cardiolipin Biosynthesis CL(i-12:0/14:0/19:0/i-24:0) (SMP0675818)

Organism: Rattus norvegicus
Category: Metabolite Pathway / Metabolic
Propagated by homology from SMP0231027

Summary
Cardiolipin (CL) is an important component of the inner mitochondrial membrane where it constitutes about 20% of the total lipid composition. It is essential for the optimal function of numerous enzymes that are involved in mitochondrial energy metabolism (Wikipedia). Cardiolipin biosynthesis occurs mainly in the mitochondria, but there also exists an alternative synthesis route for CDP-diacylglycerol that takes place in the endoplasmic reticulum. This second route may supplement this pathway. All membrane-localized enzymes are coloured dark green in the image. First, dihydroxyacetone phosphate (or glycerone phosphate) from glycolysis is used by the cytosolic enzyme glycerol-3-phosphate dehydrogenase [NAD(+)] to synthesize sn-glycerol 3-phosphate. Second, the mitochondrial outer membrane enzyme glycerol-3-phosphate acyltransferase esterifies an acyl-group to the sn-1 position of sn-glycerol 3-phosphate to form 1-acyl-sn-glycerol 3-phosphate (lysophosphatidic acid or LPA). Third, the enzyme 1-acyl-sn-glycerol-3-phosphate acyltransferase converts LPA into phosphatidic acid (PA or 1,2-diacyl-sn-glycerol 3-phosphate) by esterifying an acyl-group to the sn-2 position of the glycerol backbone. PA is then transferred to the inner mitochondrial membrane to continue cardiolipin synthesis. Fourth, magnesium-dependent phosphatidate cytidylyltransferase catalyzes the conversion of PA into CDP-diacylglycerol. Fifth, CDP-diacylglycerol--glycerol-3-phosphate 3-phosphatidyltransferase synthesizes phosphatidylglycerophosphate (PGP). Sixth, phosphatidylglycerophosphatase and protein-tyrosine phosphatase dephosphorylates PGP to form phosphatidylglycerol (PG). Last, cardiolipin synthase catalyzes the synthesis of cardiolipin by transferring a phosphatidyl group from a second CDP-diacylglycerol to PG. It requires a divalent metal cation cofactor.

References
PMID 15057822, PMID 22673903, PMID 15489334, PMID 15632090